UTI89 (PaulineGHG/aucomana): L-lyxose degradation
Organism: an organism or community that the file does not name
3 reactions and 6 genes.

- L-xylulose + ATP → H+ + L-xylulose 5-phosphate + ADP in the cytosol. cryptic L-xylulose kinase, encoded by UTI89_C4124.
- L-xylulose 5-phosphate → L-ribulose 5-phosphate in the cytosol. putative hexulose-6-phosphate isomerase, encoded by (UTI89_C4126) or (UTI89_C4797).
- L-ribulose 5-phosphate ⇌ D-xylulose 5-phosphate in the cytosol. L-ribulose-5-phosphate 4-epimerase, encoded by (UTI89_C4798) or (UTI89_C4127) or (UTI89_C0066).